One subsystem of output_orthofinder_from_IAI1 (PaulineGHG/aucomana), a genome-scale metabolic model of an organism or community that the file does not name: 6 reactions and 6 genes.

1. putative UDP-3-O-[3-hydroxymyristoyl] glucosamine N-acyltransferase (cymB protein)
   UDP-N-acetyl-α-D-glucosamine + a (3R)-3-hydroxytetradecanoyl-[acp] → UDP-3-O-[(3R)-3-hydroxymyristoyl]-N-acetyl-α-D-glucosamine + a soluble [acyl-carrier protein]  (cytosol)
   Genes: CP000802_1_0184

2. UDP-3-O-acyl N-acetylglucosamine deacetylase
   UDP-3-O-[(3R)-3-hydroxymyristoyl]-N-acetyl-α-D-glucosamine + H2O → UDP-3-O-(3-hydroxymyristoyl)-α-D-glucosamine + acetate  (cytosol)
   Genes: CP000802_1_0102

3. UDP-3-O-(3-hydroxymyristoyl)-glucosamine N-acyltransferase
   a (3R)-3-hydroxytetradecanoyl-[acp] + UDP-3-O-(3-hydroxymyristoyl)-α-D-glucosamine → UDP-2-N,3-O-bis[(3R)-3-hydroxytetradecanoyl]-α-D-glucosamine + a soluble [acyl-carrier protein] + H+  (cytosol)
   Genes: CP000802_1_0182

4. tetraacyldisaccharide-1-P synthase
   lipid X (E. coli) + UDP-2-N,3-O-bis[(3R)-3-hydroxytetradecanoyl]-α-D-glucosamine → H+ + lipid A disaccharide (E. coli) + UDP  (cytosol)
   Genes: CP000802_1_0185

5. lipid A 4'kinase
   lipid A disaccharide (E. coli) + ATP → H+ + lipid IVA (E. coli) + ADP  (cytosol)
   Genes: CP000802_1_1018

6. UDP-2,3-diacylglucosamine pyrophosphatase
   H2O + UDP-2-N,3-O-bis[(3R)-3-hydroxytetradecanoyl]-α-D-glucosamine → 2 H+ + lipid X (E. coli) + UMP  (cytosol)
   Genes: CP000802_1_0599

Subsystem: lipid IVA biosynthesis